One subsystem of SRR9221899.asm1 (Gibbons-Lab/2021_microbiome_course_data), a genome-scale metabolic model of an organism or community that the file does not name: 3 reactions and 1 gene.
The model file names no subsystems; reactions are grouped by the subsystem or pathway that their identifiers have in BiGG, VMH, KEGG or MetaCyc, so a group may be only a fragment of its pathway.

reaction | equation | compartment | EC | gene rule | PMID
2 5 diketo D gluconate reductase | 2,5-diketo-D-gluconate + H+ + NADPH => 2-Dehydro-D-gluconate + NADP+ | cytosol | - | k79_100_176 | -
Ketoglutarate semialdehyde dehydrogenase | 2 5 Dioxopentanoate + H2O + NADP+ <=> 2-Oxoglutarate + 2 H+ + NADPH | cytosol | - | - | -
Glucoronate dehydrogenase | D-Glucuronate + H2O + NAD+ <=> D-Glucarate + 2 H+ + NADH | cytosol | - | - | -

Subsystem: Alternate Carbon, Ascorbate and Aldarate Metabolism